Path2Models BMID000000142436: genome-scale metabolic model of Liberibacter crescens (strain BT-1)
Generated automatically from KEGG and MetaCyc with the SuBliMinaL Toolbox for the Path2Models project (PMID 24180668). The file also holds 624 placeholder transport steps without genes, one for each metabolite, which are not listed.

The model has 549 reactions, 1191 metabolites and 328 genes. Metabolites by compartment: intracellular 580, extracellular 578, biomass 33.
The model assigns no subsystems; reactions are grouped by the KEGG pathway of their KEGG reaction, so a group may be only a fragment of its pathway. Arrows are two-way because the pipeline did not curate directions.

Subsystems (reactions, genes):
- Purine metabolism: 48, 41
- Fatty acid biosynthesis: 42, 17
- Pyrimidine metabolism: 35, 33
- Phenylalanine, tyrosine and tryptophan biosynthesis: 31, 19
- Glycolysis / Gluconeogenesis: 27, 19
- Arginine and proline metabolism: 26, 17
- Citrate cycle (TCA cycle): 25, 19
- Folate biosynthesis: 22, 10
- Aminoacyl-tRNA biosynthesis: 22, 25
- Pyruvate metabolism: 21, 22
- One carbon pool by folate: 20, 9
- Carbon fixation in photosynthetic organisms: 17, 11
- Glycine, serine and threonine metabolism: 17, 16
- Carbon fixation pathways in prokaryotes: 17, 27
- Amino sugar and nucleotide sugar metabolism: 16, 11
- Glycerophospholipid metabolism: 16, 11
- Ubiquinone and other terpenoid-quinone biosynthesis: 15, 7
- Alanine, aspartate and glutamate metabolism: 15, 14
- Lysine biosynthesis: 15, 13
- Pantothenate and CoA biosynthesis: 15, 9
- Biotin metabolism: 15, 14
- Peptidoglycan biosynthesis: 14, 10
- Methane metabolism: 13, 15
- Pentose phosphate pathway: 13, 11
- Porphyrin and chlorophyll metabolism: 13, 12
- Reactions with no subsystem: 12, 19
- Cysteine and methionine metabolism: 11, 7
- Glutathione metabolism: 10, 10
- Lipopolysaccharide biosynthesis: 10, 9
- Glyoxylate and dicarboxylate metabolism: 9, 9
- Histidine metabolism: 9, 10
- Thiamine metabolism: 9, 7
- Riboflavin metabolism: 9, 5
- Vitamin B6 metabolism: 9, 5
- Nicotinate and nicotinamide metabolism: 8, 5
- D-Glutamine and D-glutamate metabolism: 7, 8
- Streptomycin biosynthesis: 7, 8
- Terpenoid backbone biosynthesis: 7, 6
- Fructose and mannose metabolism: 6, 4
- Nitrogen metabolism: 6, 6
- Starch and sucrose metabolism: 5, 4
- Galactose metabolism: 5, 4
- Biosynthesis of unsaturated fatty acids: 5, 9
- Selenocompound metabolism: 5, 3
- Inositol phosphate metabolism: 4, 3
- Valine, leucine and isoleucine degradation: 4, 7
- Valine, leucine and isoleucine biosynthesis: 4, 1
- Tyrosine metabolism: 4, 3
- Phenylalanine metabolism: 4, 2
- Polyketide sugar unit biosynthesis: 4, 4
- Glycerolipid metabolism: 4, 4
- Lipoic acid metabolism: 4, 2
- Propanoate metabolism: 3, 6
- Carotenoid biosynthesis: 3, 1
- Butanoate metabolism: 3, 9
- Pentose and glucuronate interconversions: 2, 2
- Sulfur metabolism: 2, 2
- Lysine degradation: 2, 2
- Novobiocin biosynthesis: 2, 3
- Isoquinoline alkaloid biosynthesis: 2, 2
- Tropane, piperidine and pyridine alkaloid biosynthesis: 2, 2
- Tryptophan metabolism: 2, 2
- beta-Alanine metabolism: 2, 2
- D-Alanine metabolism: 2, 2
- Taurine and hypotaurine metabolism: 1, 2
- Cyanoamino acid metabolism: 1, 1
- Benzoxazinoid biosynthesis: 1, 1
- Butirosin and neomycin biosynthesis: 1, 1
- Biosynthesis of vancomycin group antibiotics: 1, 1
- Tetracycline biosynthesis: 1, 4
- Aflatoxin biosynthesis: 1, 4
- Ascorbate and aldarate metabolism: 1, 1
- Zeatin biosynthesis: 1, 1
- Biosynthesis of ansamycins: 1, 1
- Toluene degradation: 1, 1

Biomass reaction BIOMASS_REACTION: glycine + L-tyrosine zwitterion + L-aspartate(1-) + L-lysinium(1+) + L-threonine zwitterion + L-isoleucine zwitterion + L-leucine zwitterion + L-valine zwitterion + L-argininium(1+) + L-asparagine zwitterion + glutamate(1-) + L-glutamine zwitterion + L-proline + L-histidine zwitterion + L-alanine zwitterion + L-serine + L-cysteine zwitterion + L-methionine zwitterion + L-phenylalanine + L-tryptophan zwitterion + AMP + GMP(3-) + CMP + UMP(2-) + dAMP + dGMP(2-) + dCMP(2-) + dTMP + glycogen + ATP => ADP + phosphate + biomass